Peptidoglycan biosynthesis in Acinetobacter parvus DSM 16617 = CIP 108168
Subsystem of 981333.9 (emmamglass/ProbioticsAndWomensHealth), a genome-scale metabolic model of Acinetobacter parvus DSM 16617 = CIP 108168. It holds 6 reactions and 13 genes.
The model file names no subsystems; reactions are grouped by the subsystem or pathway that their identifiers have in BiGG, VMH, KEGG or MetaCyc, so a group may be only a fragment of its pathway.
Identifiers like ads:FPL17_15845 are KEGG genes, often of other species, which seem to stand in for this genome's matching genes.

- UDP-N-acetylmuramoyl-L-alanyl-D-glutamyl-L-lysine + ATP + Ala-Ala ⇌ UDP-N-acetylmuramoyl-L-alanyl-D-glutamyl-L-lysyl-D-alanyl-D-alanine + ADP + Phosphate + H+ in the cytosol. Udp-N-Acetylmuramoyl-L-Alanyl-D-Glutamyl-L-Lysine:Alanyl-D-Alanine Ligase (Adp-Forming) (EC 6.3.2.10), encoded by ads:FPL17_15845 or hmo:HM1_1592 or halk:CUU95_12670 or net:Neut_0908.
- Bactoprenyl diphosphate + H2O → Phosphate + 2 H+ + Undecaprenylphosphate in the cytosol. Undecaprenyl-diphosphate phosphohydrolase (EC 3.6.1.27), encoded by ads:FPL17_07220 or cari:FNU76_10650 or ads:FPL17_18670 or acum:C9E88_001445 or ads:FPL17_10890 or psed:DM292_00360 or ajn:BVL33_14815.
- Undecaprenylphosphate + UDPMurAc(oyl-L-Ala-D-gamma-Glu-L-Lys-D-Ala-D-Ala) ⇌ MurAc(oyl-L-Ala-D-gamma-Glu-L-Lys-D-Ala-D-Ala)-diphospho- undecaprenol + UMP in the cytosol. Udpmurac(Oyl-L-Ala-D-Gamma-Glu-L-Lys-D-Ala-D-Ala):Undecaprenyl-Phosphate Phospho-N-Acetylmuramoyl-Pentapeptide-Transferase (EC 2.7.8.13), encoded by ads:FPL17_15850.
- UDP-N-acetylmuramoyl-L-alanyl-D-glutamyl-6-carboxy-L-lysyl-D-alanyl- D-alanine + Undecaprenylphosphate ⇌ Undecaprenyl-diphospho-N-acetylmuramoyl-L-alanyl-D-glutamyl-meso-2-6-diaminopimeloyl-D-alanyl-D-alanine + UMP in the cytosol. Udp-N-Acetylmuramoyl-L-Alanyl-Gamma-D-Glutamyl-Meso-2,6-Diaminopimeloyl-D-Alanyl-D-Alanine:Undecaprenyl-Phosphate Phospho-N-Acetylmuramoyl-Pentapeptide-Transferase (EC 2.7.8.13), encoded by ads:FPL17_15850.
- Undecaprenyl-diphospho-N-acetylmuramoyl-L-alanyl-D-glutamyl-meso-2-6-diaminopimeloyl-D-alanyl-D-alanine + UDP-N-acetylglucosamine ⇌ Undecaprenyl-diphospho-N-acetylmuramoyl--N-acetylglucosamine-L-ala-D-glu-meso-2-6-diaminopimeloyl-D-ala-D-ala + UDP in the cytosol. Udp-N-Acetyl-D-Glucosamine:Undecaprenyl-Diphospho-N-Acetylmuramoyl-L-Alanyl-Gamma-D-Glutamyl-Meso-2,6-Diaminopimeloyl-D-Alanyl-D-Alanine 4-Beta-N-Acetylglucosaminlytransferase (EC 2.4.1.227), encoded by ads:FPL17_15105.
- UDP-N-acetylglucosamine + MurAc(oyl-L-Ala-D-gamma-Glu-L-Lys-D-Ala-D-Ala)-diphospho- undecaprenol ⇌ Undecaprenyl-diphospho-N-acetylmuramoyl-(N-acetylglucosamine)-L-alanyl-gamma-D-glutamyl-L-lysyl-D-alanyl-D-alanine + UDP in the cytosol. Udp-N-Acetyl-D-Glucosamine:N-Acetyl-Alpha-D-Muramyl(Oyl-L-Ala-Gamma-D-Glu-L-Lys-D-Ala-D-Ala)-Diphosphoundecaprenol 4-Beta-N-Acetylglucosaminlytransferase (EC 2.4.1.227), encoded by ads:FPL17_15105.

Genes: ads:FPL17_15850, ads:FPL17_15845, hmo:HM1_1592, halk:CUU95_12670, net:Neut_0908, ads:FPL17_07220, cari:FNU76_10650, ads:FPL17_18670, acum:C9E88_001445, ads:FPL17_10890, psed:DM292_00360, ajn:BVL33_14815, ads:FPL17_15105